Glycine, serine and threonine metabolism in Bifidobacterium parmae
Subsystem of 361854.0 (lanl/friendlyNets), a genome-scale metabolic model of Bifidobacterium parmae. It holds 22 reactions and 25 genes.
The model file names no subsystems; reactions are grouped by the subsystem or pathway that their identifiers have in BiGG, VMH, KEGG or MetaCyc, so a group may be only a fragment of its pathway.

- ATP + L-Aspartate <-> 4-Phospho-L-aspartate + ADP in the cytosol. ATP:L-aspartate 4-phosphotransferase (EC 2.7.2.4), encoded by WP_101622486.1 or WP_101622485.1.
- NADPH + H+ + 4-Phospho-L-aspartate -> NADP + Phosphate + L-Aspartate4-semialdehyde in the cytosol. L-Aspartate-4-semialdehyde:NADP+ oxidoreductase (phosphorylating) (EC 1.2.1.11), encoded by WP_101622487.1.
- L-Homoserine + NAD <-> NADH + H+ + L-Aspartate4-semialdehyde in the cytosol. L-Homoserine:NAD+ oxidoreductase (EC 1.1.1.3), encoded by WP_101621781.1.
- NADP + L-Homoserine <-> NADPH + H+ + L-Aspartate4-semialdehyde in the cytosol. L-Homoserine:NADP+ oxidoreductase (EC 1.1.1.3), encoded by WP_101621781.1.
- Glycerate + ATP -> 3-Phosphoglycerate + ADP + H+ in the cytosol. ATP:(R)-glycerate 3-phosphotransferase (EC 2.7.1.31), encoded by WP_243394333.1.
- NAD + 3-Phosphoglycerate <-> 3-Phosphonooxypyruvate + NADH + H+ in the cytosol. 3-Phospho-D-glycerate:NAD+ 2-oxidoreductase (EC 1.1.1.95), encoded by WP_101622577.1 or WP_101622427.1 or WP_101622661.1.
- 2-Oxoglutarate + phosphoserine <-> L-Glutamate + 3-Phosphonooxypyruvate in the cytosol. 3-Phosphoserine:2-oxoglutarate aminotransferase (EC 2.6.1.52), encoded by WP_101621413.1.
- ATP + L-Homoserine -> O-Phospho-L-homoserine + ADP + H+ in the cytosol. ATP:L-homoserine O-phosphotransferase (EC 2.7.1.39), encoded by WP_101621745.1.
- H2O + O-Phospho-L-homoserine -> Phosphate + L-Threonine in the cytosol. O-phospho-L-homoserine phosphate-lyase (adding water;L-threonine-forming) (EC 4.2.3.1, 4.2.99.2), encoded by WP_207764528.1.
- L-Threonine -> 2-Oxobutyrate + NH3 in the cytosol. L-threonine ammonia-lyase (2-oxobutanoate-forming) (EC 4.3.1.19), encoded by WP_101622194.1.
- L-Threonine <-> Glycine + Acetaldehyde in the cytosol. L-threonine acetaldehyde-lyase (glycine-forming) (EC 4.1.2.5), encoded by WP_101622080.1.
- H2O + Glycine + 5-10-Methylenetetrahydrofolate <-> Tetrahydrofolate + L-Serine in the cytosol. 5,10-Methylenetetrahydrofolate:glycine hydroxymethyltransferase (EC 2.1.2.1), encoded by WP_101621593.1.
- L-Serine -> Pyruvate + NH3 in the cytosol. L-serine ammonia-lyase (EC 4.2.1.13, 4.3.1.17, 4.3.1.19), encoded by (WP_101621572.1 and WP_101621572.1) or WP_101622194.1.
- L-Serine + Indoleglycerol phosphate -> H2O + L-Tryptophan + Glyceraldehyde3-phosphate in the cytosol. L-serine hydro-lyase [adding 1-C-(indol-3-yl)glycerol 3-phosphate; L-tryptophan and glyceraldehyde-3-phosphate-forming] (EC 4.2.1.20), encoded by WP_101623026.1 and WP_101623025.1.
- L-Serine + Homocysteine <-> (2R)-2-azaniumyl-4-{[(2R)-2-azaniumyl-2-carboxylatoethyl]sulfanyl}butanoate + H2O in the cytosol. L-serine hydro-lyase (adding homocysteine; L-cystathionine-forming) (EC 4.2.1.22), encoded by WP_101621914.1.
- S-Aminomethyldihydrolipoylprotein + Tetrahydrofolate -> NH3 + 5-10-Methylenetetrahydrofolate + Dihydrolipolprotein in the cytosol. S-aminomethyldihydrolipoylprotein:(6S)-tetrahydrofolate aminomethyltransferase (ammonia-forming) (EC 2.1.2.10), encoded by WP_034529395.1.
- Dihydrolipolprotein + NAD <-> Lipoylprotein + NADH + H+ in the cytosol. dihydrolipoylprotein:NAD+ oxidoreductase (EC 1.8.1.4), encoded by WP_101621684.1.
- L-Allothreonine <-> Glycine + Acetaldehyde in the cytosol. L-Allothreonine acetaldehyde-lyase (EC 4.1.2.48, 4.1.2.49, 4.1.2.5), encoded by WP_101622080.1.
- Glycine + H+ + Succinyl-CoA -> CoA + CO2 + 5-Aminolevulinate in the cytosol. Succinyl-CoA:glycine C-succinyl-transferase(decarboxylating) (EC 2.3.1.37), no gene assigned.
- phosphoserine + H2O -> Phosphate + L-Serine in the cytosol. O-phospho-L-serine phosphohydrolase (EC 3.1.3.3), encoded by WP_243394335.1.
- H2O + Cystathionine -> NH3 + L-Cysteine + 2-Oxobutyrate in the cytosol. L-cystathionine cysteine-lyase (deaminating; 2-oxobutanoate-forming) (EC 4.4.1.1), encoded by WP_101621771.1 or WP_101621913.1.
- NAD + Choline <-> Betaine aldehyde + NADH + H+ in the cytosol. choline dehydrogenase (EC 1.1.1.1), encoded by WP_101621806.1 or WP_207764573.1.

Genes: WP_101621572.1, WP_101622194.1, WP_101621684.1, WP_101622486.1, WP_101622485.1, WP_243394333.1, WP_101621593.1, WP_101621781.1, WP_101622487.1, WP_101621745.1, WP_243394335.1, WP_207764528.1, WP_101622577.1, WP_101622427.1, WP_101622661.1, WP_034529395.1, WP_101621771.1, WP_101621913.1, WP_101622080.1, WP_101621806.1, WP_207764573.1, WP_101623026.1, WP_101623025.1, WP_101621413.1, WP_101621914.1